Carbon metabolism - Bacteroides finegoldii
KEGG pathway bfin01200
Organism: Bacteroides finegoldii (Prokaryotes > Bacteria > Bacteroidota > Bacteroides)
The steps and any description are KEGG's general ones. This genome's genes are matched to them by orthology.
Only part of this genome's gene assignments is listed here.
Class: Pathway map

Carbon metabolism is the most basic aspect of life. This map presents an overall view of central carbon metabolism, where the number of carbons is shown for each compound denoted by a circle, excluding a cofactor (CoA, CoM, THF, or THMPT) that is replaced by an asterisk. The map contains carbon utilization pathways of glycolysis (map00010), pentose phosphate pathway (map00030), and citrate cycle (map00020), and six known carbon fixation pathways (map00710 and map00720) as well as some pathways of methane metabolism (map00680). The six carbon fixation pathways are: (1) reductive pentose phosphate cycle (Calvin cycle) in plants and cyanobacteria that perform oxygenic photosynthesis, (2) reductive citrate cycle in photosynthetic green sulfur bacteria and some chemolithoautotrophs, (3) 3-hydroxypropionate bi-cycle in photosynthetic green nonsulfur bacteria, two variants of 4-hydroxybutyrate pathways in Crenarchaeota called (4) hydroxypropionate-hydroxybutyrate cycle and (5) dicarboxylate-hydroxybutyrate cycle, and (6) reductive acetyl-CoA pathway in methanogenic bacteria.

Glycolysis (Embden-Meyerhof pathway), glucose => pyruvate (module M00001, complete in this genome):
Step 1: alpha-D-Glucose => alpha-D-Glucose 6-phosphate. ATP + alpha-D-Glucose <=> ADP + alpha-D-Glucose 6-phosphate (R01786, EC 2.7.1.2). Catalysed by glucokinase: BFINE_17310, BFINE_57710.
Step 2: alpha-D-Glucose 6-phosphate <=> D-Fructose 6-phosphate (R13199, EC 5.3.1.9). Catalysed by glucose-6-phosphate isomerase: pgi (BFINE_57930).
Step 3: D-Fructose 6-phosphate => D-Fructose 1,6-bisphosphate. ATP + D-Fructose 6-phosphate <=> ADP + D-Fructose 1,6-bisphosphate (R00756, EC 2.7.1.11). Catalysed by 6-phosphofructokinase 1: BFINE_56860.
Step 4: D-Fructose 1,6-bisphosphate <=> Glycerone phosphate + D-Glyceraldehyde 3-phosphate (R01068, EC 4.1.2.13). Catalysed by fructose-bisphosphate aldolase, class II: BFINE_52380; fructose-bisphosphate aldolase, class I: BFINE_22630, BFINE_51260.
Step 5: Glycerone phosphate <=> D-Glyceraldehyde 3-phosphate. D-Glyceraldehyde 3-phosphate <=> Glycerone phosphate (R01015, EC 5.3.1.1). Catalysed by triosephosphate isomerase (TIM): tpiA (BFINE_18460).
Step 6: D-Glyceraldehyde 3-phosphate <=> 3-Phospho-D-glyceroyl phosphate. D-Glyceraldehyde 3-phosphate + Orthophosphate + NAD+ <=> 3-Phospho-D-glyceroyl phosphate + NADH + H+ (R01061, EC 1.2.1.12). Catalysed by glyceraldehyde 3-phosphate dehydrogenase (phosphorylating): BFINE_24390.
Step 7: 3-Phospho-D-glyceroyl phosphate <=> 3-Phospho-D-glycerate. ATP + 3-Phospho-D-glycerate <=> ADP + 3-Phospho-D-glyceroyl phosphate (R01512, EC 2.7.2.3). Catalysed by phosphoglycerate kinase: pgk (BFINE_52200).
Step 8: 3-Phospho-D-glycerate <=> 2-Phospho-D-glycerate. 2-Phospho-D-glycerate <=> 3-Phospho-D-glycerate (R01518, EC 5.4.2.11, 5.4.2.12). Catalysed by 2,3-bisphosphoglycerate-dependent phosphoglycerate mutase: BFINE_22610, gpmA2 (BFINE_51270); 2,3-bisphosphoglycerate-independent phosphoglycerate mutase: gpmI (BFINE_05860).
Step 9: 2-Phospho-D-glycerate <=> Phosphoenolpyruvate. 2-Phospho-D-glycerate <=> Phosphoenolpyruvate + H2O (R00658, EC 4.2.1.11). Catalysed by enolase 1/2/3: BFINE_50850.
Step 10: Phosphoenolpyruvate => Pyruvate. ATP + Pyruvate <=> ADP + Phosphoenolpyruvate (R00200, EC 2.7.1.40). Catalysed by pyruvate kinase: BFINE_14420.

Serine biosynthesis, glycerate-3P => serine (module M00020, complete in this genome):
Step 1: 3-Phospho-D-glycerate => 3-Phosphonooxypyruvate. 3-Phospho-D-glycerate + NAD+ <=> 3-Phosphonooxypyruvate + NADH + H+ (R01513, EC 1.1.1.95). Catalysed by D-3-phosphoglycerate dehydrogenase / 2-oxoglutarate reductase: BFINE_39950.
Step 2: 3-Phosphonooxypyruvate => O-Phospho-L-serine. O-Phospho-L-serine + 2-Oxoglutarate <=> 3-Phosphonooxypyruvate + L-Glutamate (R04173, EC 2.6.1.52). Catalysed by phosphoserine aminotransferase: serC (BFINE_39970).
Step 3: O-Phospho-L-serine => L-Serine. O-Phospho-L-serine + H2O <=> L-Serine + Orthophosphate (R00582, EC 3.1.3.3). Catalysed by phosphoserine phosphatase: BFINE_36990.

Pyruvate oxidation, pyruvate => acetyl-CoA (module M00307, complete in this genome):
Step 1: Pyruvate + Thiamin diphosphate => 2-(alpha-Hydroxyethyl)thiamine diphosphate. Reaction R00014.
Step 2: 2-(alpha-Hydroxyethyl)thiamine diphosphate + Enzyme N6-(lipoyl)lysine => [Dihydrolipoyllysine-residue acetyltransferase] S-acetyldihydrolipoyllysine + Thiamin diphosphate. Reaction R03270.
Step 3: [Dihydrolipoyllysine-residue acetyltransferase] S-acetyldihydrolipoyllysine => Acetyl-CoA + Enzyme N6-(dihydrolipoyl)lysine. Reaction R02569.
  Alternative to steps 1-3: Pyruvate => Acetyl-CoA. Pyruvate + CoA + NAD+ <=> Acetyl-CoA + CO2 + NADH + H+ (R00209, EC 1.2.1.104). Catalysed by dihydrolipoyl dehydrogenase: BFINE_11470. Alternatively: 2 Reduced ferredoxin + Acetyl-CoA + CO2 + 2 H+ <=> 2 Oxidized ferredoxin + Pyruvate + CoA (R01196, EC 1.2.7.1, 1.2.7.11). Catalysed by 2-oxoglutarate/2-oxoacid ferredoxin oxidoreductase subunit alpha: BFINE_14880, BFINE_47870; 2-oxoglutarate/2-oxoacid ferredoxin oxidoreductase subunit beta: BFINE_14840, BFINE_47880; pyruvate-ferredoxin/flavodoxin oxidoreductase: BFINE_52720. Alternatively: Pyruvate + CoA + Oxidized flavodoxin <=> Acetyl-CoA + CO2 + Reduced flavodoxin (R10866, EC 1.2.8.1). Catalysed by pyruvate-ferredoxin/flavodoxin oxidoreductase: BFINE_52720.
Step 4: Enzyme N6-(dihydrolipoyl)lysine => Enzyme N6-(lipoyl)lysine. Enzyme N6-(dihydrolipoyl)lysine + NAD+ <=> Enzyme N6-(lipoyl)lysine + NADH + H+ (R07618, EC 1.8.1.4). Catalysed by dihydrolipoyl dehydrogenase: BFINE_11470.

Cysteine biosynthesis, serine => cysteine (module M00021, complete in this genome):
Step 1: L-Serine => O-Acetyl-L-serine. L-Serine + Acetyl-CoA <=> O-Acetyl-L-serine + CoA (R00586, EC 2.3.1.30). Catalysed by serine O-acetyltransferase: BFINE_10800, BFINE_33130.
Step 2: O-Acetyl-L-serine + Hydrogen sulfide => L-Cysteine. O-Acetyl-L-serine + Hydrogen sulfide <=> L-Cysteine + Acetate (R00897, EC 2.5.1.47). Catalysed by cysteine synthase: BFINE_54020.

Phosphate acetyltransferase-acetate kinase pathway, acetyl-CoA => acetate (module M00579, complete in this genome):
Step 1: Acetyl-CoA <=> Acetyl phosphate. Acetyl-CoA + Orthophosphate <=> CoA + Acetyl phosphate (R00230, EC 2.3.1.8). Catalysed by phosphate acetyltransferase: BFINE_03720.
Step 2: Acetyl phosphate <=> Acetate. ATP + Acetate <=> ADP + Acetyl phosphate (R00315, EC 2.7.2.1). Catalysed by acetate kinase: ackA (BFINE_03710).

CAM (Crassulacean acid metabolism), light (module M00169, complete in this genome):
Step 1: (S)-Malate <=> Pyruvate + CO2. (S)-Malate + NADP+ <=> Pyruvate + CO2 + NADPH + H+ (R00216, EC 1.1.1.40). Catalysed by malate dehydrogenase (oxaloacetate-decarboxylating)(NADP+): BFINE_54910.
Step 2: Pyruvate => Phosphoenolpyruvate. ATP + Pyruvate + Orthophosphate <=> AMP + Phosphoenolpyruvate + Diphosphate (R00206, EC 2.7.9.1). Catalysed by pyruvate, orthophosphate dikinase: BFINE_33900.

Reductive pentose phosphate cycle (Calvin cycle) (module M00165, partly present):
Step 1: CO2 + D-Ribulose 1,5-bisphosphate => 3-Phospho-D-glycerate. Reaction R00024.
Step 2: 3-Phospho-D-glycerate <=> 3-Phospho-D-glyceroyl phosphate. Reaction R01512 (pgk), as in step 7 of module M00001.
Step 3: 3-Phospho-D-glyceroyl phosphate <=> D-Glyceraldehyde 3-phosphate. Reaction R01061 (BFINE_24390), as in step 6 of module M00001.
Step 4: D-Glyceraldehyde 3-phosphate <=> Glycerone phosphate. Reaction R01015 (tpiA), as in step 5 of module M00001.
Step 5: D-Glyceraldehyde 3-phosphate + Glycerone phosphate <=> D-Fructose 1,6-bisphosphate. Reaction R01068 (BFINE_52380, BFINE_22630, BFINE_51260), as in step 4 of module M00001.
Step 6: D-Fructose 1,6-bisphosphate => D-Fructose 6-phosphate. Reaction R00762.
Step 7: D-Fructose 6-phosphate + D-Glyceraldehyde 3-phosphate <=> D-Erythrose 4-phosphate + D-Xylulose 5-phosphate. Reaction R01067.
Step 8: D-Erythrose 4-phosphate + Glycerone phosphate => Sedoheptulose 1,7-bisphosphate. Sedoheptulose 1,7-bisphosphate <=> Glycerone phosphate + D-Erythrose 4-phosphate (R01829, EC 4.1.2.13). Catalysed by fructose-bisphosphate aldolase, class II: BFINE_52380; fructose-bisphosphate aldolase, class I: BFINE_22630, BFINE_51260.
Step 9: From the product of step 7: D-Erythrose 4-phosphate + D-Fructose 6-phosphate <=> Sedoheptulose 7-phosphate + D-Glyceraldehyde 3-phosphate. Reaction R08575.
Step 10: From the product of step 8: Sedoheptulose 1,7-bisphosphate => Sedoheptulose 7-phosphate. Reaction R01845.
Step 11: Sedoheptulose 7-phosphate + D-Glyceraldehyde 3-phosphate <=> D-Ribose 5-phosphate + D-Xylulose 5-phosphate. Reaction R01641.
Step 12: D-Ribose 5-phosphate <=> D-Ribulose 5-phosphate (R01056, EC 5.3.1.6). Catalysed by ribose 5-phosphate isomerase B: BFINE_43520.
Step 13: From the product of step 11: D-Xylulose 5-phosphate <=> D-Ribulose 5-phosphate. D-Ribulose 5-phosphate <=> D-Xylulose 5-phosphate (R01529, EC 5.1.3.1). Catalysed by ribulose-phosphate 3-epimerase: BFINE_19090.
Step 14: D-Ribulose 5-phosphate => D-Ribulose 1,5-bisphosphate. Reaction R01523.

Citrate cycle, second carbon oxidation, 2-oxoglutarate => oxaloacetate (module M00011, partly present):
Step 1: 2-Oxoglutarate + Enzyme N6-(lipoyl)lysine => [Dihydrolipoyllysine-residue succinyltransferase] S-succinyldihydrolipoyllysine. Reaction R00621 then R03316 or R01700.
Step 2: [Dihydrolipoyllysine-residue succinyltransferase] S-succinyldihydrolipoyllysine => Succinyl-CoA + Enzyme N6-(dihydrolipoyl)lysine. Reaction R02570.
Step 3: Enzyme N6-(dihydrolipoyl)lysine => Enzyme N6-(lipoyl)lysine. Reaction R07618 (BFINE_11470), as in step 4 of module M00307.
  Alternative to steps 1-2: 2-Oxoglutarate <=> Succinyl-CoA. 2 Reduced ferredoxin + Succinyl-CoA + CO2 + 2 H+ <=> 2 Oxidized ferredoxin + 2-Oxoglutarate + CoA (R01197, EC 1.2.7.11, 1.2.7.3). Catalysed by 2-oxoglutarate/2-oxoacid ferredoxin oxidoreductase subunit alpha: BFINE_14880, BFINE_47870; 2-oxoglutarate/2-oxoacid ferredoxin oxidoreductase subunit beta: BFINE_14840, BFINE_47880.
Step 4: Succinyl-CoA <=> Succinate. Reaction R00405 or R00432 or R00727 or R10343.
Step 5: Succinate <=> Fumarate. Quinone + Succinate <=> Hydroquinone + Fumarate (R02164, EC 1.3.5.1). Catalysed by succinate dehydrogenase cytochrome b subunit: BFINE_13200.
Step 6: Fumarate <=> (S)-Malate. (S)-Malate <=> Fumarate + H2O (R01082, EC 4.2.1.2). Catalysed by fumarate hydratase, class I: BFINE_00870.
Step 7: (S)-Malate <=> Oxaloacetate. (S)-Malate + NAD+ <=> Oxaloacetate + NADH + H+ (R00342, EC 1.1.1.37). Catalysed by malate dehydrogenase: BFINE_17190, mdh (BFINE_18310).

Glycine cleavage system (module M00621, partly present):
Step 1: Glycine + Lipoylprotein => [Protein]-S8-aminomethyldihydrolipoyllysine + CO2. Reaction R03425.
Step 2: [Protein]-S8-aminomethyldihydrolipoyllysine + Tetrahydrofolate <=> Dihydrolipoylprotein + 5,10-Methylenetetrahydrofolate + Ammonia (R04125, EC 2.1.2.10). Catalysed by glycine cleavage system T protein (aminomethyltransferase): gcvT (BFINE_50760).
Step 3: Dihydrolipoylprotein => Lipoylprotein. Dihydrolipoylprotein + NAD+ <=> Lipoylprotein + NADH + H+ (R03815, EC 1.8.1.4). Catalysed by dihydrolipoyl dehydrogenase: BFINE_11470.
Step 4: From the substrate of step 2: Glycine + Tetrahydrofolate => Ammonia + 5,10-Methylenetetrahydrofolate. Glycine + Tetrahydrofolate + NAD+ <=> 5,10-Methylenetetrahydrofolate + Ammonia + CO2 + NADH + H+ (R01221, EC 1.4.1.27). Catalysed by dihydrolipoyl dehydrogenase: BFINE_11470; glycine cleavage system T protein (aminomethyltransferase): gcvT; glycine cleavage system H protein: gcvH (BFINE_17100).

Further reactions:
  Acetyl-CoA => Malonyl-CoA. ATP + Acetyl-CoA + HCO3- <=> ADP + Orthophosphate + Malonyl-CoA (R00742, EC 6.4.1.2). Catalysed by acetyl-CoA carboxylase, biotin carboxylase subunit: BFINE_54670.
  Pyruvate => Oxaloacetate. ATP + Pyruvate + HCO3- <=> ADP + Orthophosphate + Oxaloacetate (R00344, EC 6.4.1.1). Catalysed by pyruvate carboxylase subunit B: BFINE_13110, BFINE_52470.
  Glycine => L-Serine. 5,10-Methylenetetrahydrofolate + Glycine + H2O <=> Tetrahydrofolate + L-Serine (R00945, EC 2.1.2.1). Catalysed by glycine hydroxymethyltransferase: glyA (BFINE_35680).
  Hydroxypyruvate => D-Glycerate. D-Glycerate + NAD+ <=> Hydroxypyruvate + NADH + H+ (R01388, EC 1.1.1.29). Catalysed by glycerate dehydrogenase: BFINE_41660.
  beta-D-Glucose 6-phosphate => D-Glucono-1,5-lactone 6-phosphate. beta-D-Glucose 6-phosphate + NADP+ <=> D-Glucono-1,5-lactone 6-phosphate + NADPH + H+ (R02736, EC 1.1.1.363, 1.1.1.49). Catalysed by glucose-6-phosphate 1-dehydrogenase: zwf (BFINE_41840).
  beta-D-Glucose 6-phosphate => D-Glucono-1,5-lactone 6-phosphate. beta-D-Glucose 6-phosphate + NAD+ <=> D-Glucono-1,5-lactone 6-phosphate + NADH + H+ (R10907, EC 1.1.1.363). Catalysed by glucose-6-phosphate 1-dehydrogenase: zwf.
  Acetate => Acetyl-CoA. ATP + Acetate + CoA <=> AMP + Diphosphate + Acetyl-CoA (R00235, EC 6.2.1.1). Catalysed by acetyl-CoA synthetase: BFINE_02640.
  Formate + Tetrahydrofolate => 10-Formyltetrahydrofolate. Tetrahydrofolate + Formate + ATP <=> ADP + Orthophosphate + 10-Formyltetrahydrofolate (R00943, EC 6.3.4.3). Catalysed by formate--tetrahydrofolate ligase: fhs (BFINE_35670).
  10-Formyltetrahydrofolate => 5,10-Methenyltetrahydrofolate. 5,10-Methenyltetrahydrofolate + H2O <=> 10-Formyltetrahydrofolate + H+ (R01655, EC 3.5.4.9). Catalysed by methylenetetrahydrofolate dehydrogenase (NADP+) / methenyltetrahydrofolate cyclohydrolase: folD (BFINE_27770).
  5,10-Methenyltetrahydrofolate => 5,10-Methylenetetrahydrofolate. 5,10-Methylenetetrahydrofolate + NADP+ <=> 5,10-Methenyltetrahydrofolate + NADPH (R01220, EC 1.5.1.5). Catalysed by methylenetetrahydrofolate dehydrogenase (NADP+) / methenyltetrahydrofolate cyclohydrolase: folD.
  Oxaloacetate => Phosphoenolpyruvate. ATP + Oxaloacetate <=> ADP + Phosphoenolpyruvate + CO2 (R00341, EC 4.1.1.49). Catalysed by phosphoenolpyruvate carboxykinase (ATP): pckA (BFINE_15320).
  2-Oxoglutarate => Succinyl-CoA. 2-Oxoglutarate + CoA + NAD+ <=> Succinyl-CoA + CO2 + NADH + H+ (R08549, EC 1.2.1.105). Catalysed by dihydrolipoyl dehydrogenase: BFINE_11470.
  alpha-D-Glucose 6-phosphate <=> beta-D-Fructose 6-phosphate (R02740, EC 5.3.1.9). Catalysed by glucose-6-phosphate isomerase: pgi.
  L-Serine => Ammonia + Pyruvate. L-Serine <=> Pyruvate + Ammonia (R00220, EC 4.3.1.17). Catalysed by L-serine dehydratase: BFINE_49620.

Modules complete in this genome:
  Serine biosynthesis, glycerate-3P => serine (M00020)
  Cysteine biosynthesis, serine => cysteine (M00021)
  Glycolysis, core module involving three-carbon compounds (M00002)
  Glycolysis (Embden-Meyerhof pathway), glucose => pyruvate (M00001)
  Phosphate acetyltransferase-acetate kinase pathway, acetyl-CoA => acetate (M00579)
  Pyruvate oxidation, pyruvate => acetyl-CoA (M00307)
  CAM (Crassulacean acid metabolism), light (M00169)
